Glycolysis / Gluconeogenesis in Lactobacillus amylovorus CAG:719
Subsystem of Lactobacillus amylovorus CAG:719 (Tjmoutinho/Lactobacillus), a genome-scale metabolic model of Lactobacillus amylovorus CAG:719. It holds 17 reactions and 25 genes.
The model file names no subsystems; reactions are grouped by the subsystem or pathway that their identifiers have in BiGG, VMH, KEGG or MetaCyc, so a group may be only a fragment of its pathway.

- ATP + Oxaloacetate -> ADP + CO2 + Phosphoenolpyruvate in the cytosol. ATP:oxaloacetate carboxy-lyase (transphosphorylating;phosphoenolpyruvate-forming) (EC 4.1.1.49), encoded by 1263084_._3_._peg_._1081.
- Oxaloacetate + ITP <-> CO2 + Phosphoenolpyruvate + IDP in the cytosol. ITP:oxaloacetate carboxy-lyase (adding ITP; phosphoenolpyruvate-forming) (EC 4.1.1.32), encoded by 1263084_._3_._peg_._1849 or 1263084_._3_._peg_._1850.
- ATP + Pyruvate <-> ADP + Phosphoenolpyruvate + H+ in the cytosol. ATP:pyruvate 2-O-phosphotransferase (EC 2.7.1.40), encoded by 1263084_._3_._peg_._1870.
- 2-Phospho-D-glycerate <-> H2O + Phosphoenolpyruvate in the cytosol. 2-phospho-D-glycerate hydro-lyase (phosphoenolpyruvate-forming) (EC 4.2.1.11), encoded by 1263084_._3_._peg_._1038 or 1263084_._3_._peg_._429.
- H2O + Salicin-6P -> beta-D-Glucose 6-phosphate + Saligenin in the cytosol. Salicin 6-phosphate glucohydrolase (EC 3.2.1.86), encoded by (1263084_._3_._peg_._1341 or 1263084_._3_._peg_._1536 or 1263084_._3_._peg_._1696 or 1263084_._3_._peg_._434 or 1263084_._3_._peg_._438 or 1263084_._3_._peg_._460) or (1263084_._3_._peg_._1341 or 1263084_._3_._peg_._1536 or 1263084_._3_._peg_._1696 or 1263084_._3_._peg_._434 or 1263084_._3_._peg_._438 or 1263084_._3_._peg_._460).
- beta-D-Glucose 6-phosphate <-> D-fructose-6-phosphate in the cytosol. beta-D-Glucose 6-phosphate ketol-isomerase (EC 5.3.1.9), encoded by 1263084_._3_._peg_._1159.
- D-glucose-6-phosphate <-> beta-D-Glucose 6-phosphate in the cytosol. alpha-D-Glucose 6-phosphate ketol-isomerase (EC 5.1.3.15, 5.3.1.9), encoded by 1263084_._3_._peg_._1159.
- NAD + Phosphate + Glyceraldehyde3-phosphate <-> NADH + H+ + 1,3-Bisphospho-D-glycerate in the cytosol. D-Glyceraldehyde-3-phosphate:NAD+ oxidoreductase(phosphorylating) (EC 1.2.1.12, 1.2.1.59), encoded by 1263084_._3_._peg_._389.
- ATP + 3-Phosphoglycerate <-> ADP + 1,3-Bisphospho-D-glycerate in the cytosol. ATP:3-phospho-D-glycerate 1-phosphotransferase (EC 2.7.2.3), encoded by 1263084_._3_._peg_._388.
- Oxaloacetate + GTP -> CO2 + GDP + Phosphoenolpyruvate in the cytosol. GTP:oxaloacetate carboxy-lyase (adding GTP;phosphoenolpyruvate-forming) (EC 4.1.1.32), encoded by 1263084_._3_._peg_._1849 or 1263084_._3_._peg_._1850.
- NAD + L-Lactate <-> NADH + Pyruvate + H+ in the cytosol. (S)-Lactate:NAD+ oxidoreductase (EC 1.1.1.27), encoded by (1263084_._3_._peg_._1796 or 1263084_._3_._peg_._414 or 1263084_._3_._peg_._495) or (1263084_._3_._peg_._1796 or 1263084_._3_._peg_._414 or 1263084_._3_._peg_._495).
- Glyceraldehyde3-phosphate <-> Glycerone-phosphate in the cytosol. D-glyceraldehyde-3-phosphate aldose-ketose-isomerase (EC 5.3.1.1), encoded by 1263084_._3_._peg_._387.
- H2O + Arbutin-6P -> Quinol + beta-D-Glucose 6-phosphate in the cytosol. Arbutin 6-phosphate glucohydrolase (EC 3.2.1.86), encoded by (1263084_._3_._peg_._1341 or 1263084_._3_._peg_._1536 or 1263084_._3_._peg_._1696 or 1263084_._3_._peg_._434 or 1263084_._3_._peg_._438 or 1263084_._3_._peg_._460) or (1263084_._3_._peg_._1341 or 1263084_._3_._peg_._1536 or 1263084_._3_._peg_._1696 or 1263084_._3_._peg_._434 or 1263084_._3_._peg_._438 or 1263084_._3_._peg_._460).
- 2-Phospho-D-glycerate <-> 3-Phosphoglycerate in the cytosol. 2-Phospho-D-glycerate 2,3-phosphomutase (EC 5.4.2.1, 5.4.2.11, 5.4.2.12), encoded by 1263084_._3_._peg_._130 or 1263084_._3_._peg_._1839.
- NAD + Ethanol <-> NADH + H+ + Acetaldehyde in the cytosol. Ethanol:NAD+ oxidoreductase (EC 1.1.1.1, 1.1.1.71), encoded by (1263084_._3_._peg_._1092 or 1263084_._3_._peg_._1691) or (1263084_._3_._peg_._1092 or 1263084_._3_._peg_._1691).
- Glucose-1-phosphate <-> D-glucose-6-phosphate in the cytosol. alpha-D-Glucose 1-phosphate 1,6-phosphomutase (EC 5.4.2.2, 5.4.2.5), encoded by 1263084_._3_._peg_._1754.
- D-Glucose <-> beta-D-Glucose in the cytosol. D-glucose 1-epimerase (EC 5.1.3.3), encoded by 1263084_._3_._peg_._1511.